Pathway: Metabolic pathways - Qipengyuania citrea (part 5 of 7)
KEGG pathway qci01100
Organism: Qipengyuania citrea (Prokaryotes > Bacteria > Alphaproteobacteria > Qipengyuania)
Projected from a reference pathway through KEGG orthologs, so not all of it need apply to this organism.

## Arginine succinyltransferase pathway, arginine => glutamate (module M00879, partly present)
Step 4: N-Succinyl-L-glutamate 5-semialdehyde <=> N-Succinyl-L-glutamate. N-Succinyl-L-glutamate 5-semialdehyde + NAD+ + H2O <=> N-Succinyl-L-glutamate + NADH + H+ (R05049, EC 1.2.1.71). Catalysed by succinylglutamic semialdehyde dehydrogenase: astD (NCF85_09270).
Step 5: N-Succinyl-L-glutamate <=> L-Glutamate. Reaction R00411. No gene is listed for this step.

## Guanine ribonucleotide degradation, GMP => Urate (module M00959, partly present)
Step 1: GMP <=> Guanosine. GMP + H2O <=> Guanosine + Orthophosphate (R01227, EC 3.1.3.5). Catalysed by 5'/3'-nucleotidase: surE.
Step 2: Guanosine <=> Guanine. Guanosine + Orthophosphate <=> Guanine + alpha-D-Ribose 1-phosphate (R02147, EC 2.4.2.1). Catalysed by purine-nucleoside/S-methyl-5'-thioadenosine phosphorylase / adenosine deaminase: pgeF.
Step 3: Guanine <=> Xanthine. Reaction R01676. No gene is listed for this step.
Step 4: Xanthine <=> Urate. Reaction R02103 (NCF85_00430, NCF85_10390, NCF85_00425, NCF85_10385, paoA, NCF85_10380), as in step 7 of module M00958.

## Thiamine salvage pathway, HMP/HET => TMP (module M00899, partly present)
Step 1: 5-(2-Hydroxyethyl)-4-methylthiazole <=> 4-Methyl-5-(2-phosphooxyethyl)thiazole. Reaction R04448. No gene is listed for this step.
Step 2: New starting compound: 4-Amino-5-hydroxymethyl-2-methylpyrimidine <=> 4-Amino-2-methyl-5-(phosphooxymethyl)pyrimidine. ATP + 4-Amino-5-hydroxymethyl-2-methylpyrimidine <=> ADP + 4-Amino-2-methyl-5-(phosphooxymethyl)pyrimidine (R03471, EC 2.7.1.49). Catalysed by hydroxymethylpyrimidine/phosphomethylpyrimidine kinase: thiD.
Step 3: 4-Amino-2-methyl-5-(phosphooxymethyl)pyrimidine <=> 4-Amino-5-hydroxymethyl-2-methylpyrimidine diphosphate. Reaction R04509 (thiD), as in step 7 of module M00127.
Step 4: 4-Amino-5-hydroxymethyl-2-methylpyrimidine diphosphate + 4-Methyl-5-(2-phosphooxyethyl)thiazole <=> Thiamin monophosphate. 4-Amino-5-hydroxymethyl-2-methylpyrimidine diphosphate + 4-Methyl-5-(2-phosphooxyethyl)thiazole <=> Diphosphate + Thiamin monophosphate (R03223, EC 2.5.1.3). Catalysed by thiamine-phosphate pyrophosphorylase: thiE.

## C10-C20 isoprenoid biosynthesis, bacteria (module M00364, partly present)
Step 1: Dimethylallyl diphosphate + Isopentenyl diphosphate <=> Geranyl diphosphate. Dimethylallyl diphosphate + Isopentenyl diphosphate <=> Diphosphate + Geranyl diphosphate (R01658, EC 2.5.1.1). Catalysed by farnesyl diphosphate synthase: NCF85_05255.
Step 2: Geranyl diphosphate + Isopentenyl diphosphate <=> trans,trans-Farnesyl diphosphate. Geranyl diphosphate + Isopentenyl diphosphate <=> Diphosphate + trans,trans-Farnesyl diphosphate (R02003, EC 2.5.1.10). Catalysed by farnesyl diphosphate synthase: NCF85_05255.
Step 3: trans,trans-Farnesyl diphosphate + Isopentenyl diphosphate <=> Geranylgeranyl diphosphate. Reaction R02061. No gene is listed for this step.

## Methionine degradation (module M00035, partly present)
Step 1: L-Methionine <=> S-Adenosyl-L-methionine. Orthophosphate + Diphosphate + S-Adenosyl-L-methionine <=> ATP + L-Methionine + H2O (R00177, EC 2.5.1.6). Catalysed by S-adenosylmethionine synthetase: metK (NCF85_12700).
Step 2: S-Adenosyl-L-methionine <=> S-Adenosyl-L-homocysteine. Reaction R04858. No gene is listed for this step.
Step 3: S-Adenosyl-L-homocysteine <=> L-Homocysteine. S-Adenosyl-L-homocysteine + H2O <=> Adenosine + L-Homocysteine (R00192, EC 3.13.2.1). Catalysed by adenosylhomocysteinase: ahcY (NCF85_04665).
Step 4: L-Serine + L-Homocysteine <=> L-Cystathionine. Reaction R01290. No gene is listed for this step.

## Galactose degradation, Leloir pathway, galactose => alpha-D-glucose-1P (module M00632, partly present)
Step 1: D-Galactose <=> alpha-D-Galactose (R10619, EC 5.1.3.3). Catalysed by aldose 1-epimerase: NCF85_08045.
Step 2: alpha-D-Galactose <=> alpha-D-Galactose 1-phosphate. Reaction R01092. No gene is listed for this step.
Step 3: alpha-D-Galactose 1-phosphate + UDP-glucose <=> UDP-alpha-D-galactose + D-Glucose 1-phosphate. Reaction R00955. No gene is listed for this step.
Step 4: UDP-alpha-D-galactose <=> UDP-glucose. UDP-glucose <=> UDP-alpha-D-galactose (R00291, EC 5.1.3.2). Catalysed by UDP-glucose 4-epimerase: galE (NCF85_11095).

## Lutein biosynthesis, plants, lycopene => lutein (module M01040, partly present)
Step 1: Lycopene <=> delta-Carotene. Reaction R06963. No gene is listed for this step.
Step 2: delta-Carotene <=> alpha-Carotene (R06962, EC 5.5.1.19). Catalysed by lycopene beta-cyclase: crtY.
Step 3: alpha-Carotene <=> Zeinoxanthin. alpha-Carotene + 2 Reduced ferredoxin + H+ + Oxygen <=> Zeinoxanthin + 2 Oxidized ferredoxin + H2O (R07530, EC 1.14.15.24). Catalysed by beta-carotene 3-hydroxylase: NCF85_10150.
Step 4: Zeinoxanthin <=> Lutein. Reaction R07531. No gene is listed for this step.

## Dimethylsulfoniopropionate (DMSP) degradation, demethylation pathway, DMSP => methanethiol (module M00990, partly present)
Step 1: S,S-Dimethyl-beta-propiothetin <=> 3-(Methylthio)propanoate. Reaction R10333. No gene is listed for this step.
Step 2: 3-(Methylthio)propanoate <=> 3-(Methylthio)propanoyl-CoA. ATP + 3-(Methylthio)propanoate + CoA <=> AMP + Diphosphate + 3-(Methylthio)propanoyl-CoA (R10820, EC 6.2.1.44). Catalysed by 3-(methylthio)propionyl---CoA ligase: NCF85_04770.
Step 3: 3-(Methylthio)propanoyl-CoA <=> 3-(Methylthio)acryloyl-CoA. 3-(Methylthio)propanoyl-CoA + Acceptor <=> 3-(Methylthio)acryloyl-CoA + Reduced acceptor (R11130, EC 1.3.99.41). Catalysed by 3-(methylsulfanyl)propanoyl-CoA dehydrogenase: NCF85_05705, NCF85_14655.
Step 4: 3-(Methylthio)acryloyl-CoA <=> Methanethiol + Acetaldehyde. Reaction R10936. No gene is listed for this step.

## UDP-MurNAc biosynthesis, anhMurNAc => UDP-MurNAc (module M00996, partly present)
Step 1: 1,6-Anhydro-N-acetyl-beta-muramate <=> N-Acetylmuramic acid 6-phosphate. Reaction R12755. No gene is listed for this step.
Step 2: N-Acetylmuramic acid 6-phosphate <=> N-Acetylmuramate. Reaction R11785. No gene is listed for this step.
Step 3: N-Acetylmuramate <=> N-Acetylmuramic acid alpha-1-phosphate. N-Acetylmuramate + ATP <=> N-Acetylmuramic acid alpha-1-phosphate + ADP (R11024, EC 2.7.1.221). Catalysed by N-acetylmuramate 1-kinase: NCF85_04680.
Step 4: N-Acetylmuramic acid alpha-1-phosphate <=> UDP-N-acetylmuramate. N-Acetylmuramic acid alpha-1-phosphate + UTP <=> UDP-N-acetylmuramate + Diphosphate (R11025, EC 2.7.7.99). Catalysed by N-acetyl-alpha-D-muramate 1-phosphate uridylyltransferase: NCF85_04685.

## Further reactions
  (25R)-3alpha,7alpha,12alpha-Trihydroxy-5beta-cholestan-26-oyl-CoA <=> (25S)-3alpha,7alpha,12alpha-Trihydroxy-5beta-cholestan-26-oyl-CoA (R08734, EC 5.1.99.4). Catalysed by alpha-methylacyl-CoA racemase: NCF85_11175.
  (25R)-3alpha,7alpha-Dihydroxy-5beta-cholestanoyl-CoA <=> (25S)-3alpha,7alpha-Dihydroxy-5beta-cholestanoyl-CoA (R08739, EC 5.1.99.4). Catalysed by alpha-methylacyl-CoA racemase: NCF85_11175.
  3-Oxo-OPC8-CoA <=> OPC6-CoA. OPC6-CoA + Acetyl-CoA <=> CoA + 3-Oxo-OPC8-CoA (R07891, EC 2.3.1.16). Catalysed by acetyl-CoA acyltransferase: NCF85_02115, NCF85_10305, NCF85_16570.
  3-Oxo-OPC6-CoA <=> OPC4-CoA. OPC4-CoA + Acetyl-CoA <=> CoA + 3-Oxo-OPC6-CoA (R07895, EC 2.3.1.16). Catalysed by acetyl-CoA acyltransferase: NCF85_02115, NCF85_10305, NCF85_16570.
  3-Oxo-OPC4-CoA <=> (+)-7-Isojasmonic acid CoA. (+)-7-Isojasmonic acid CoA + Acetyl-CoA <=> CoA + 3-Oxo-OPC4-CoA (R07899, EC 2.3.1.16). Catalysed by acetyl-CoA acyltransferase: NCF85_02115, NCF85_10305, NCF85_16570.
  Phosphoenolpyruvate <=> Oxaloacetate. Orthophosphate + Oxaloacetate <=> H2O + Phosphoenolpyruvate + CO2 (R00345, EC 4.1.1.31). Catalysed by phosphoenolpyruvate carboxylase: NCF85_00150.
  Acetoacetyl-CoA <=> (R)-3-Hydroxybutanoyl-CoA. (R)-3-Hydroxybutanoyl-CoA + NADP+ <=> Acetoacetyl-CoA + NADPH + H+ (R01977, EC 1.1.1.36). Catalysed by acetoacetyl-CoA reductase: phbB (NCF85_16475).
  (2S)-Ethylmalonyl-CoA <=> (2R)-Ethylmalonyl-CoA (R09979, EC 5.1.99.1). Catalysed by methylmalonyl-CoA/ethylmalonyl-CoA epimerase: mce.
  2-Oxoglutarate <=> L-Glutamate. L-Glutamate + NADP+ + H2O <=> 2-Oxoglutarate + Ammonia + NADPH + H+ (R00248, EC 1.4.1.13, 1.4.1.4). Catalysed by glutamate dehydrogenase (NADP+): gdhA (NCF85_04080); glutamate synthase (NADPH) large chain: gltB (NCF85_16540); glutamate synthase (NADPH) small chain: NCF85_16535.
  5'-Methylthioadenosine <=> S-Methyl-5-thio-D-ribose 1-phosphate. 5'-Methylthioadenosine + Orthophosphate <=> Adenine + S-Methyl-5-thio-D-ribose 1-phosphate (R01402, EC 2.4.2.28). Catalysed by 5'-methylthioadenosine phosphorylase: mtnP (NCF85_00125); purine-nucleoside/S-methyl-5'-thioadenosine phosphorylase / adenosine deaminase: pgeF.
  4-Methylthio-2-oxobutanoic acid <=> L-Methionine. 4-Methylthio-2-oxobutanoic acid + L-Glutamate <=> L-Methionine + 2-Oxoglutarate (R07396, EC 2.6.1.57). Catalysed by aromatic-amino-acid transaminase: NCF85_10870.
  Dolichyl phosphate D-mannose + [Protein]-L-serine <=> (Man)1 (Ser/Thr)1. Dolichyl phosphate D-mannose + [Protein]-L-serine <=> Dolichyl phosphate + G13027 (R07620, EC 2.4.1.109). Catalysed by dolichyl-phosphate-mannose-protein mannosyltransferase: NCF85_03810.
  5-Oxopentanoate <=> Glutarate. 5-Oxopentanoate + NAD+ + H2O <=> Glutarate + NADH + H+ (R02401, EC 1.2.1.20). Catalysed by succinate-semialdehyde dehydrogenase / glutarate-semialdehyde dehydrogenase: NCF85_09130, NCF85_16620.
  Glutaryl-CoA <=> Crotonoyl-CoA. Glutaryl-CoA + Electron-transferring flavoprotein <=> Crotonoyl-CoA + Reduced electron-transferring flavoprotein + CO2 (R02488, EC 1.3.8.6). Catalysed by glutaryl-CoA dehydrogenase: NCF85_09810.
  Hydrogenobyrinate a,c diamide <=> Cob(II)yrinate a,c diamide. Hydrogenobyrinate a,c diamide + Cobalt ion + ATP + H2O <=> Cob(II)yrinate a,c diamide + Orthophosphate + ADP + H+ (R05227, EC 6.6.1.2). Catalysed by cobaltochelatase CobS: cobS (NCF85_09450); cobaltochelatase CobT: cobT (NCF85_03290).
  Hydroxypyruvate <=> D-Glycerate. D-Glycerate + NAD+ <=> Hydroxypyruvate + NADH + H+ (R01388, EC 1.1.1.26). Catalysed by glyoxylate reductase: NCF85_06725.
  2-Phosphoglycolate <=> Glycolate. 2-Phosphoglycolate + H2O <=> Glycolate + Orthophosphate (R01334, EC 3.1.3.18). Catalysed by phosphoglycolate phosphatase: NCF85_01995, NCF85_03165.
  Demethylmenaquinol <=> Menaquinol. Demethylmenaquinol + S-Adenosyl-L-methionine <=> Menaquinol + S-Adenosyl-L-homocysteine (R09736, EC 2.1.1.163). Catalysed by demethylmenaquinone methyltransferase / 2-methoxy-6-polyprenyl-1,4-benzoquinol methylase: NCF85_11700.
  Cob(II)yrinate a,c diamide <=> Adenosyl cobyrinate a,c diamide. 2 ATP + 2 Cob(II)yrinate a,c diamide + [Reduced NADPH---hemoprotein reductase] <=> 2 Triphosphate + 2 Adenosyl cobyrinate a,c diamide + [Oxidized NADPH---hemoprotein reductase] (R12184, EC 2.5.1.17). Catalysed by cob(I)alamin adenosyltransferase: NCF85_13820.
  trans-Cinnamate <=> cis-3-(3-Carboxyethenyl)-3,5-cyclohexadiene-1,2-diol. trans-Cinnamate + Oxygen + NADH + H+ <=> cis-3-(3-Carboxyethenyl)-3,5-cyclohexadiene-1,2-diol + NAD+ (R06783, EC 1.14.12.19). Catalysed by 3-phenylpropionate/trans-cinnamate dioxygenase ferredoxin reductase component: NCF85_16330.
  2-(1,2-Epoxy-1,2-dihydrophenyl)acetyl-CoA <=> 2-Oxepin-2(3H)-ylideneacetyl-CoA (R09837, EC 5.3.3.18). Catalysed by 2-(1,2-epoxy-1,2-dihydrophenyl)acetyl-CoA isomerase: NCF85_04550.
  3-Oxo-5,6-dehydrosuberyl-CoA <=> 5-Carboxy-2-pentenoyl-CoA. 3-Oxo-5,6-dehydrosuberyl-CoA + CoA <=> 5-Carboxy-2-pentenoyl-CoA + Acetyl-CoA (R09839, EC 2.3.1.223). Catalysed by 2-(1,2-epoxy-1,2-dihydrophenyl)acetyl-CoA isomerase: NCF85_04550.
  5-Carboxy-2-pentenoyl-CoA <=> (3S)-3-Hydroxyadipyl-CoA. 5-Carboxy-2-pentenoyl-CoA + H2O <=> (3S)-3-Hydroxyadipyl-CoA (R06942, EC 4.2.1.17). Catalysed by enoyl-CoA hydratase: NCF85_01085.
  (3S)-3-Hydroxyadipyl-CoA <=> 3-Oxoadipyl-CoA. (3S)-3-Hydroxyadipyl-CoA + NAD+ <=> 3-Oxoadipyl-CoA + NADH + H+ (R06941, EC 1.1.1.157). Catalysed by 3-hydroxybutyryl-CoA dehydrogenase: NCF85_13815.
  3-Oxoadipyl-CoA <=> Succinyl-CoA. Succinyl-CoA + Acetyl-CoA <=> CoA + 3-Oxoadipyl-CoA (R00829, EC 2.3.1.16). Catalysed by acetyl-CoA acyltransferase: NCF85_02115, NCF85_10305, NCF85_16570.
  Coproporphyrin III <=> Fe-coproporphyrin III. Fe-coproporphyrin III + 2 H+ <=> Coproporphyrin III + Fe2+ (R11329, EC 4.99.1.9). Catalysed by protoporphyrin/coproporphyrin ferrochelatase: hemH.
  Glycine <=> 5-Aminolevulinate. Succinyl-CoA + Glycine <=> 5-Aminolevulinate + CoA + CO2 (R00830, EC 2.3.1.37). Catalysed by 5-aminolevulinate synthase: hemA (NCF85_03685).
  Anthraniloyl-CoA <=> 2-Methylquinolin-4-ol. Anthraniloyl-CoA + 2 Malonyl-CoA <=> 2-Methylquinolin-4-ol + 3 CO2 + 3 CoA (R12049, EC 2.3.1.-). Catalysed by acyl carrier protein: NCF85_06865, NCF85_07795, NCF85_08545, NCF85_13920.
  Indoleglycerol phosphate <=> Indole. Indoleglycerol phosphate <=> Indole + D-Glyceraldehyde 3-phosphate (R02340, EC 4.2.1.20). Catalysed by tryptophan synthase alpha chain: trpA; tryptophan synthase beta chain: trpB.
  Acetate <=> Acetyl-CoA. ATP + Acetate + CoA <=> AMP + Diphosphate + Acetyl-CoA (R00235, EC 6.2.1.1). Catalysed by acetyl-CoA synthetase: acs (NCF85_04855).
  D-Glucose 1-phosphate <=> UDP-glucose. UTP + D-Glucose 1-phosphate <=> Diphosphate + UDP-glucose (R00289, EC 2.7.7.9). Catalysed by UTP--glucose-1-phosphate uridylyltransferase: galU (NCF85_16450).
  5,10-Methylenetetrahydrofolate <=> 5-Methyltetrahydrofolate. 5-Methyltetrahydrofolate + NAD+ <=> 5,10-Methylenetetrahydrofolate + NADH + H+ (R07168, EC 1.5.1.54). Catalysed by methylenetetrahydrofolate reductase (NADH): metF (NCF85_01025).
  Thiamin monophosphate <=> Thiamine. Thiamin monophosphate + H2O <=> Thiamine + Orthophosphate (R02135, EC 3.1.3.1). Catalysed by alkaline phosphatase: NCF85_15415.
  2-trans,6-trans-Farnesal <=> Farnesoic acid. 2-trans,6-trans-Farnesal + NAD+ + H2O <=> Farnesoic acid + NADH + H+ (R08146, EC 1.2.1.3). Catalysed by aldehyde dehydrogenase (NAD+): NCF85_11170.
  L-Threonine <=> 2-Oxobutanoate. L-Threonine <=> 2-Oxobutanoate + Ammonia (R00996, EC 4.3.1.19). Catalysed by threonine dehydratase: NCF85_02245, NCF85_03625.
  L-Tryptophan <=> 7-Chloro-L-tryptophan. L-Tryptophan + FADH2 + Cl- + Oxygen + H+ <=> 7-Chloro-L-tryptophan + FAD + 2 H2O (R09570, EC 1.14.19.9). Catalysed by tryptophan 7-halogenase: NCF85_08025, NCF85_08030, NCF85_10530, NCF85_10545, NCF85_15875.
  Ammonia <=> L-Glutamine. ATP + L-Glutamate + Ammonia <=> ADP + Orthophosphate + L-Glutamine (R00253, EC 6.3.1.2). Catalysed by glutamine synthetase: glnA (NCF85_02280).
  (2R)-3-Sulfolactate <=> 3-Sulfopyruvate. (2R)-3-Sulfolactate + NAD+ <=> 3-Sulfopyruvate + NADH + H+ (R07136, EC 1.1.1.37). Catalysed by malate dehydrogenase: mdh.
  3-Oxopropanoate <=> Acetyl-CoA. 3-Oxopropanoate + CoA + NAD+ <=> Acetyl-CoA + CO2 + NADH + H+ (R00705, EC 1.2.1.18, 1.2.1.27). Catalysed by malonate-semialdehyde dehydrogenase (acetylating) / methylmalonate-semialdehyde dehydrogenase: NCF85_01125.
  3-Oxopropanoate <=> Acetyl-CoA. 3-Oxopropanoate + CoA + NADP+ <=> Acetyl-CoA + CO2 + NADPH + H+ (R00706, EC 1.2.1.18). Catalysed by malonate-semialdehyde dehydrogenase (acetylating) / methylmalonate-semialdehyde dehydrogenase: NCF85_01125.
  Acetoacetate <=> (R)-3-Hydroxybutanoate. (R)-3-Hydroxybutanoate + NAD+ <=> Acetoacetate + NADH + H+ (R01361, EC 1.1.1.30). Catalysed by 3-hydroxybutyrate dehydrogenase: NCF85_07060.
  L-Serine <=> Pyruvate. L-Serine <=> Pyruvate + Ammonia (R00220, EC 4.3.1.17, 4.3.1.19). Catalysed by L-serine dehydratase: NCF85_15905; threonine dehydratase: NCF85_02245, NCF85_03625.
  3-Aminopropanal <=> beta-Alanine. 3-Aminopropanal + NAD+ + H2O <=> beta-Alanine + NADH + H+ (R00904, EC 1.2.1.3). Catalysed by aldehyde dehydrogenase (NAD+): NCF85_11170.
  8-Amino-7-(carboxyamino)nonanoate <=> Dethiobiotin. 8-Amino-7-(carboxyamino)nonanoate + ATP <=> Dethiobiotin + ADP + Orthophosphate (R12934, EC 6.3.3.3). Catalysed by dethiobiotin synthetase: bioD.
  L-Histidine <=> Hercynine. L-Histidine + 3 S-Adenosyl-L-methionine + H+ <=> Hercynine + 3 S-Adenosyl-L-homocysteine (R01169, EC 2.1.1.44). Catalysed by L-histidine Nalpha-methyltransferase: egtD (NCF85_03580).
  1D-myo-Inositol 3-phosphate <=> myo-Inositol. 1D-myo-Inositol 3-phosphate + H2O <=> myo-Inositol + Orthophosphate (R01187, EC 3.1.3.25). Catalysed by myo-inositol-1(or 4)-monophosphatase: NCF85_04985, NCF85_14365.
  N4-Acetylaminobutanal <=> 4-Acetamidobutanoate. N4-Acetylaminobutanal + NAD+ + H2O <=> 4-Acetamidobutanoate + NADH + H+ (R05050, EC 1.2.1.3). Catalysed by aldehyde dehydrogenase (NAD+): NCF85_11170.
  1-Acyl-sn-glycerol 3-phosphate <=> Phosphatidate. Phosphatidate + CoA <=> 1-Acyl-sn-glycerol 3-phosphate + Acyl-CoA (R02241, EC 2.3.1.51). Catalysed by 1-acyl-sn-glycerol-3-phosphate acyltransferase: NCF85_00280, NCF85_00295.
  2,5-Dioxopentanoate <=> 2-Oxoglutarate. 2,5-Dioxopentanoate + NADP+ + H2O <=> 2-Oxoglutarate + NADPH + H+ (R00264, EC 1.2.1.3). Catalysed by aldehyde dehydrogenase (NAD+): NCF85_11170.
  (S)-1-Pyrroline-5-carboxylate <=> L-Proline. L-Proline + NAD+ <=> (S)-1-Pyrroline-5-carboxylate + NADH + H+ (R01248, EC 1.5.1.2). Catalysed by pyrroline-5-carboxylate reductase: NCF85_07165.
  Canthaxanthin <=> Phoenicoxanthin. Canthaxanthin + 2 Reduced ferredoxin + H+ + Oxygen <=> Phoenicoxanthin + 2 Oxidized ferredoxin + H2O (R07568, EC 1.14.15.24). Catalysed by beta-carotene 3-hydroxylase: NCF85_10150.
  Phoenicoxanthin <=> Astaxanthin. Phoenicoxanthin + 2 Reduced ferredoxin + H+ + Oxygen <=> Astaxanthin + 2 Oxidized ferredoxin + H2O (R07572, EC 1.14.15.24). Catalysed by beta-carotene 3-hydroxylase: NCF85_10150.
  Prephenate <=> 3-(4-Hydroxyphenyl)pyruvate. Prephenate + NAD+ <=> 3-(4-Hydroxyphenyl)pyruvate + CO2 + NADH + H+ (R01728, EC 1.3.1.12). Catalysed by cyclohexadieny/prephenate dehydrogenase: NCF85_00305.
  Succinate semialdehyde <=> Succinate. Succinate semialdehyde + NAD+ + H2O <=> Succinate + NADH + H+ (R00713, EC 1.2.1.16). Catalysed by succinate-semialdehyde dehydrogenase / glutarate-semialdehyde dehydrogenase: NCF85_09130, NCF85_16620.
  Succinate semialdehyde <=> Succinate. Succinate semialdehyde + NADP+ + H2O <=> Succinate + NADPH + H+ (R00714, EC 1.2.1.16, 1.2.1.79). Catalysed by succinate-semialdehyde dehydrogenase / glutarate-semialdehyde dehydrogenase: NCF85_09130, NCF85_16620.
  L-Arogenate <=> L-Phenylalanine. L-Arogenate <=> L-Phenylalanine + H2O + CO2 (R00691, EC 4.2.1.51). Catalysed by prephenate dehydratase: NCF85_11375.
  L-Ornithine <=> Putrescine. L-Ornithine <=> Putrescine + CO2 (R00670, EC 4.1.1.17). Catalysed by ornithine decarboxylase: NCF85_03655.
  D-Arginine <=> 5-Guanidino-2-oxopentanoate. D-Arginine + Acceptor + H2O <=> 5-Guanidino-2-oxopentanoate + Ammonia + Reduced acceptor (R11018, EC 1.4.99.6). Catalysed by D-arginine dehydrogenase: NCF85_02175, NCF85_03770.
  Thiosulfate <=> Tetrathionate. 2 Thiosulfate + 2 Ferricytochrome c <=> Tetrathionate + 2 Ferrocytochrome c (R00029, EC 1.8.2.2). Catalysed by thiosulfate dehydrogenase: NCF85_13375.
  Hexadecanoic acid <=> Palmitoyl-CoA. ATP + Hexadecanoic acid + CoA <=> AMP + Palmitoyl-CoA + Diphosphate (R01280, EC 6.2.1.3). Catalysed by long-chain-fatty-acid---CoA ligase: NCF85_14525, NCF85_14910.
  Ubiquinone + NADH + H+ => Ubiquinol + NAD+. Ubiquinone + NADH + H+ + 4 H+ <=> Ubiquinol + NAD+ + 4 H+ (R11945, EC 7.1.1.2). Catalysed by NADH-quinone oxidoreductase subunit A: ndhC (NCF85_06695); NADH-quinone oxidoreductase subunit B: NCF85_06690; NADH-quinone oxidoreductase subunit C: NCF85_06685; NADH-quinone oxidoreductase subunit D: NCF85_06675; NADH-quinone oxidoreductase subunit E: nuoE (NCF85_06670); NADH-quinone oxidoreductase subunit F: nuoF (NCF85_06660); NADH-quinone oxidoreductase subunit G: nuoG (NCF85_06655); NADH-quinone oxidoreductase subunit H: nuoH (NCF85_06645); NADH-quinone oxidoreductase subunit I: nuoI (NCF85_06640); NADH-quinone oxidoreductase subunit J: NCF85_06635; NADH-quinone oxidoreductase subunit K: nuoK (NCF85_06630); NADH-quinone oxidoreductase subunit L: nuoL (NCF85_06625); NADH-quinone oxidoreductase subunit M: NCF85_06620; NADH-quinone oxidoreductase subunit N: nuoN (NCF85_06615).
  D-Ribose 5-phosphate <=> 5-Phospho-alpha-D-ribose 1-diphosphate. ATP + D-Ribose 5-phosphate <=> AMP + 5-Phospho-alpha-D-ribose 1-diphosphate (R01049, EC 2.7.6.1). Catalysed by ribose-phosphate pyrophosphokinase: NCF85_14150, NCF85_16905.
  Thiosulfate <=> Sulfate. Thiosulfate + 5 H2O + 8 Ferricytochrome c <=> 2 Sulfate + 8 Ferrocytochrome c + 10 H+ (R10151). Catalysed by S-sulfosulfanyl-L-cysteine sulfohydrolase: NCF85_13365.
  2-Oxoadipate <=> Glutaryl-CoA. 2-Oxoadipate + CoA + NAD+ <=> Glutaryl-CoA + CO2 + NADH + H+ (R01933, EC 1.2.1.-). Catalysed by dihydrolipoyl dehydrogenase: lpdA; 2-oxoglutarate dehydrogenase E2 component (dihydrolipoamide succinyltransferase): odhB.
  Malonyl-[acyl-carrier protein] + Hexadecanoyl-[acp] <=> 3-Oxostearoyl-[acp]. Hexadecanoyl-[acp] + Malonyl-[acyl-carrier protein] <=> 3-Oxostearoyl-[acp] + Acyl-carrier protein + CO2 (R07762, EC 2.3.1.179). Catalysed by 3-oxoacyl-[acyl-carrier-protein] synthase II: fabF.
  3-Oxostearoyl-[acp] <=> (3R)-3-Hydroxyoctadecanoyl-[acyl-carrier protein]. 3-Oxostearoyl-[acp] + NADPH + H+ <=> (3R)-3-Hydroxyoctadecanoyl-[acyl-carrier protein] + NADP+ (R07763, EC 1.1.1.100). Catalysed by 3-oxoacyl-[acyl-carrier protein] reductase: NCF85_07115, fabG, NCF85_10505.
  (3R)-3-Hydroxyoctadecanoyl-[acyl-carrier protein] <=> (2E)-Octadecenoyl-[acp]. (3R)-3-Hydroxyoctadecanoyl-[acyl-carrier protein] <=> (2E)-Octadecenoyl-[acp] + H2O (R07764, EC 2.3.1.-, 4.2.1.-). Catalysed by 3-hydroxyacyl-[acyl-carrier-protein] dehydratase: fabZ.
  (2E)-Octadecenoyl-[acp] <=> Octadecanoyl-[acyl-carrier protein]. (2E)-Octadecenoyl-[acp] + NADH + H+ <=> Octadecanoyl-[acyl-carrier protein] + NAD+ (R07765, EC 1.3.1.9). Catalysed by enoyl-[acyl-carrier protein] reductase I: fabI; enoyl-[acyl-carrier protein] reductase II: NCF85_12445.
  Retinol <=> Retinal. Retinol + NAD+ <=> Retinal + NADH + H+ (R02124, EC 1.1.1.1). Catalysed by S-(hydroxymethyl)glutathione dehydrogenase / alcohol dehydrogenase: NCF85_00675, NCF85_11890; alcohol dehydrogenase, propanol-preferring: adhP (NCF85_16625).
  Links beta-Carotene and Zeaxanthin. beta-Carotene + 4 Reduced ferredoxin + 2 H+ + 2 Oxygen <=> Zeaxanthin + 4 Oxidized ferredoxin + 2 H2O (R09747, EC 1.14.15.24). Catalysed by beta-carotene 3-hydroxylase: NCF85_10150.
  CoA <=> Acyl-carrier protein. CoA + Apo-[acyl-carrier protein] <=> Adenosine 3',5'-bisphosphate + Acyl-carrier protein (R01625, EC 2.7.8.7). Catalysed by holo-[acyl-carrier protein] synthase: acpS (NCF85_09410).
  Pantetheine 4'-phosphate <=> Dephospho-CoA. Dephospho-CoA + H2O <=> Pantetheine 4'-phosphate + AMP (R03036, EC 3.6.1.9). Catalysed by nucleoside triphosphate diphosphatase: mazG (NCF85_06330).
  Acetoacetyl-CoA <=> Acetoacetate. Succinyl-CoA + Acetoacetate <=> Succinate + Acetoacetyl-CoA (R00410, EC 2.8.3.5). Catalysed by 3-oxoacid CoA-transferase subunit A: NCF85_11885; 3-oxoacid CoA-transferase subunit B: NCF85_11880.
  Acetoacetyl-CoA <=> (S)-3-Hydroxybutanoyl-CoA. (S)-3-Hydroxybutanoyl-CoA + NADP+ <=> Acetoacetyl-CoA + NADPH + H+ (R01976, EC 1.1.1.157). Catalysed by 3-hydroxybutyryl-CoA dehydrogenase: NCF85_13815.
  (R)-3-Hydroxybutanoyl-CoA <=> Poly-beta-hydroxybutyrate. n (R)-3-Hydroxybutanoyl-CoA <=> Poly-beta-hydroxybutyrate + n CoA (R04254, EC 2.3.1.304). Catalysed by poly[(R)-3-hydroxyalkanoate] polymerase subunit PhaC: phaC (NCF85_00380), NCF85_07255.
  Poly-beta-hydroxybutyrate <=> (R)-3-((R)-3-Hydroxybutanoyloxy)butanoate. Poly-beta-hydroxybutyrate + H2O <=> Poly[(R)-3-hydroxybutanoate]x + (R)-3-((R)-3-Hydroxybutanoyloxy)butanoate (R05118, EC 3.1.1.75). Catalysed by poly(3-hydroxybutyrate) depolymerase: phaZ (NCF85_16585).
  Propanoyl-CoA <=> 2-Methylacetoacetyl-CoA. Propanoyl-CoA + Acetyl-CoA <=> CoA + 2-Methylacetoacetyl-CoA (R00927, EC 2.3.1.16). Catalysed by acetyl-CoA acyltransferase: NCF85_02115, NCF85_10305, NCF85_16570.
  Propanoyl-CoA <=> Enzyme N6-(S-propyldihydrolipoyl)lysine. Propanoyl-CoA + Enzyme N6-(dihydrolipoyl)lysine <=> CoA + Enzyme N6-(S-propyldihydrolipoyl)lysine (R10998, EC 2.3.1.168). Catalysed by 2-oxoisovalerate dehydrogenase E2 component (dihydrolipoyl transacylase): NCF85_04895.
  2,5-Dichloro-4-oxohex-2-enedioate <=> 2,5-Dichloro-carboxymethylenebut-2-en-4-olide. 2,5-Dichloro-carboxymethylenebut-2-en-4-olide + H2O <=> 2,5-Dichloro-4-oxohex-2-enedioate (R06835, EC 3.1.1.45). Catalysed by carboxymethylenebutenolidase: NCF85_12425, NCF85_14725.
  Fumarate <=> L-Aspartate. L-Aspartate <=> Fumarate + Ammonia (R00490, EC 4.3.1.1). Catalysed by aspartate ammonia-lyase: NCF85_08140.
  L-Glutamate <=> L-Glutamine. L-Glutamine + H2O <=> L-Glutamate + Ammonia (R00256, EC 3.5.1.2, 6.3.5.5). Catalysed by carbamoyl-phosphate synthase large subunit: carB, NCF85_07675; carbamoyl-phosphate synthase small subunit: carA; phosphoribosylformylglycinamidine synthase subunit PurQ / glutaminase: purQ.
  L-Glutamate <=> D-Glutamate (R00260, EC 5.1.1.3). Catalysed by glutamate racemase: murI (NCF85_03690).
  2-Oxoglutarate <=> L-Glutamate. 2 L-Glutamate + NADP+ <=> L-Glutamine + 2-Oxoglutarate + NADPH + H+ (R00114, EC 1.4.1.13). Catalysed by glutamate synthase (NADPH) large chain: gltB; glutamate synthase (NADPH) small chain: NCF85_16535.
  L-Glutamate <=> (S)-1-Pyrroline-5-carboxylate. (S)-1-Pyrroline-5-carboxylate + NAD+ + 2 H2O <=> L-Glutamate + NADH + H+ (R00707, EC 1.2.1.88). Catalysed by RHH-type transcriptional regulator, proline utilization regulon repressor / proline dehydrogenase / delta 1-pyrroline-5-carboxylate dehydrogenase: putA.
  2-Oxoglutarate <=> L-Glutamate. L-Glutamate + NAD+ + H2O <=> 2-Oxoglutarate + Ammonia + NADH + H+ (R00243, EC 1.4.1.2). Catalysed by glutamate dehydrogenase: NCF85_16335.
  L-erythro-4-Hydroxyglutamate <=> L-1-Pyrroline-3-hydroxy-5-carboxylate. L-1-Pyrroline-3-hydroxy-5-carboxylate + NAD+ + 2 H2O <=> L-erythro-4-Hydroxyglutamate + NADH + H+ (R04444, EC 1.2.1.88). Catalysed by RHH-type transcriptional regulator, proline utilization regulon repressor / proline dehydrogenase / delta 1-pyrroline-5-carboxylate dehydrogenase: putA.
  L-erythro-4-Hydroxyglutamate <=> L-1-Pyrroline-3-hydroxy-5-carboxylate. L-1-Pyrroline-3-hydroxy-5-carboxylate + NADP+ + 2 H2O <=> L-erythro-4-Hydroxyglutamate + NADPH + H+ (R04445, EC 1.2.1.88). Catalysed by RHH-type transcriptional regulator, proline utilization regulon repressor / proline dehydrogenase / delta 1-pyrroline-5-carboxylate dehydrogenase: putA.
  L-erythro-4-Hydroxyglutamate <=> L-4-Hydroxyglutamate semialdehyde. L-erythro-4-Hydroxyglutamate + NADH + H+ <=> L-4-Hydroxyglutamate semialdehyde + NAD+ + H2O (R05051, EC 1.2.1.88). Catalysed by RHH-type transcriptional regulator, proline utilization regulon repressor / proline dehydrogenase / delta 1-pyrroline-5-carboxylate dehydrogenase: putA.
  Glycine <=> L-Threonine. L-Threonine <=> Glycine + Acetaldehyde (R00751, EC 4.1.2.48). Catalysed by threonine aldolase: NCF85_14285.
  L-Aspartate <=> D-Aspartate (R00491, EC 5.1.1.13). Catalysed by aspartate racemase: NCF85_02830.
  Pyruvate <=> (S)-Lactate. (S)-Lactate + 2 Ferricytochrome c <=> Pyruvate + 2 Ferrocytochrome c + 2 H+ (R00196, EC 1.1.2.3). Catalysed by L-lactate dehydrogenase (cytochrome): NCF85_05185.
  Acetate <=> Acetyl adenylate. ATP + Acetate <=> Diphosphate + Acetyl adenylate (R00316, EC 6.2.1.1). Catalysed by acetyl-CoA synthetase: acs.
  Acetyl adenylate <=> Acetyl-CoA. Acetyl adenylate + CoA <=> AMP + Acetyl-CoA (R00236, EC 6.2.1.1). Catalysed by acetyl-CoA synthetase: acs.
  Acetaldehyde <=> Acetate. Acetaldehyde + NAD+ + H2O <=> Acetate + NADH + H+ (R00710, EC 1.2.1.3). Catalysed by aldehyde dehydrogenase (NAD+): NCF85_11170.
  alpha-D-Ribose 1,2-cyclic phosphate 5-phosphate <=> D-Ribose 1,5-bisphosphate. alpha-D-Ribose 1,2-cyclic phosphate 5-phosphate + H2O <=> D-Ribose 1,5-bisphosphate (R10205, EC 3.1.4.55). Catalysed by phosphoribosyl 1,2-cyclic phosphate phosphodiesterase: NCF85_05810.
  Pyruvate <=> L-Cysteine. L-Cysteine + H2O <=> Hydrogen sulfide + Pyruvate + Ammonia (R00782, EC 4.4.1.13). Catalysed by cysteine-S-conjugate beta-lyase: metC.
  L-Cystine <=> Thiocysteine. L-Cystine + H2O <=> Pyruvate + Ammonia + Thiocysteine (R02408, EC 4.4.1.13). Catalysed by cysteine-S-conjugate beta-lyase: metC.
  D-Alanine <=> D-Alanyl-D-alanine. ATP + 2 D-Alanine <=> ADP + Orthophosphate + D-Alanyl-D-alanine (R01150, EC 6.3.2.4). Catalysed by D-alanine-D-alanine ligase: NCF85_02420.
  Pyruvate <=> Mercaptopyruvate. Mercaptopyruvate + Thioredoxin <=> Hydrogen sulfide + Pyruvate + Thioredoxin disulfide (R03105, EC 2.8.1.2). Catalysed by thiosulfate/3-mercaptopyruvate sulfurtransferase: NCF85_09940.
  Pyruvate <=> Acetate. Pyruvate + Ubiquinone + H2O <=> Acetate + Ubiquinol + CO2 (R03145, EC 1.2.5.1). Catalysed by pyruvate dehydrogenase (quinone): NCF85_16155.
  L-Cysteine + [Enzyme]-cysteine <=> [Enzyme]-S-sulfanylcysteine. [Enzyme]-cysteine + L-Cysteine <=> [Enzyme]-S-sulfanylcysteine + L-Alanine (R07460, EC 2.8.1.7). Catalysed by cysteine desulfurase: NCF85_02690, NCF85_02695, NCF85_12960.
  Phosphoenolpyruvate <=> Pyruvate. Nucleoside triphosphate + Pyruvate <=> NDP + Phosphoenolpyruvate (R02320, EC 2.7.1.40). Catalysed by pyruvate kinase: pyk.
  Oxaloacetate <=> L-Aspartate. L-Aspartate + H2O + Oxygen <=> Oxaloacetate + Ammonia + Hydrogen peroxide (R00357, EC 1.4.3.16). Catalysed by L-aspartate oxidase: nadB.
  Glyoxylate <=> Glycolate. Glycolate + NAD+ <=> Glyoxylate + NADH + H+ (R00717, EC 1.1.1.26). Catalysed by glyoxylate reductase: NCF85_06725.
